Pyrimidine metabolism in Clostridioides difficile BI1
Subsystem of Clostridium_difficile_BI1_SEED_model (emmamglass/reconstructor), a genome-scale metabolic model of Clostridioides difficile BI1. It holds 39 reactions and 41 genes.
The model file names no subsystems; reactions are grouped by the subsystem or pathway that their identifiers have in BiGG, VMH, KEGG or MetaCyc, so a group may be only a fragment of its pathway.

1. ATP:CMP phosphotransferase (rxn00364_c0), EC 2.7.4.14, 2.7.4.25
   ATP + CMP + H+ <=> ADP + CDP  (cytosol_0)
   Genes: fig|699034.5.peg.1855

2. 2'-Deoxycytidine diphosphate:oxidized-thioredoxin 2'-oxidoreductase (rxn06076_c0), EC 1.17.4.1
   CDP + trdrd => H2O + dCDP + trdox  (cytosol_0)
   Genes: fig|699034.5.peg.2957 and unknown gene and fig|699034.5.peg.2956

3. ATP dCMP phosphotransferase (rxn01219_c0), EC 2.7.4.14, 2.7.4.25
   ATP + H+ + dCMP <=> ADP + dCDP  (cytosol_0)
   Genes: fig|699034.5.peg.1855

4. NADPH oxidized thioredoxin oxidoreductase (rxn05289_c0), EC 1.6.4.5, 1.8.1.9
   NADPH + H+ + trdox <=> NADP + trdrd  (cytosol_0)
   Genes: fig|699034.5.peg.2345 or fig|699034.5.peg.2116 or fig|699034.5.peg.1723

5. 2 Deoxyuridine 5 triphosphate oxydized thioredoxin 2 oxidoreductase (rxn05235_c0), EC 1.17.4.2
   CTP + trdrd => H2O + dCTP + trdox  (cytosol_0)
   Genes: fig|699034.5.peg.125

6. dCTP aminohydrolase (dUMP-forming) (rxn05059_c0), EC 3.5.4.30
   2 H2O + dCTP <=> PPi + NH3 + H+ + dUMP  (cytosol_0)
   Genes: fig|699034.5.peg.2441 or fig|699034.5.peg.774

7. ATP dUMP phosphotransferase (rxn01517_c0), EC 2.7.4.4, 2.7.4.9
   ATP + H+ + dUMP <=> ADP + dUDP  (cytosol_0)
   Genes: fig|699034.5.peg.2140 or fig|699034.5.peg.2592

8. 2 Deoxyuridine 5 monophosphate phosphohydrolase (rxn01521_c0), EC 3.1.3.5
   H2O + dUMP => Phosphate + Deoxyuridine  (cytosol_0)
   Genes: fig|699034.5.peg.2539

9. deoxyuridine:orthophosphate 2-deoxy-D-ribosyltransferase (rxn01799_c0), EC 2.4.2.1, 2.4.2.23, 2.4.2.3
   Phosphate + Deoxyuridine <=> Uracil + deoxyribose-1-phosphate  (cytosol_0)
   Genes: fig|699034.5.peg.1141 or fig|699034.5.peg.1142

10. UMP diphosphate phospho alpha D ribosyltransferase (rxn00711_c0), EC 2.4.2.9
   Uracil + PRPP => PPi + H+ + UMP  (cytosol_0)
   Genes: fig|699034.5.peg.3496 and fig|699034.5.peg.2599

11. Uridine 5'-monophosphate phosphohydrolase (rxn00708_c0), EC 3.1.3.5
   H2O + UMP => Phosphate + Uridine  (cytosol_0)
   Genes: fig|699034.5.peg.2539

12. Uridine phosphate alpha D ribosyltransferase (rxn01366_c0), EC 2.4.2.2, 2.4.2.3
   Phosphate + Uridine <=> Uracil + Ribose 1-phosphate  (cytosol_0)
   Genes: fig|699034.5.peg.1142

13. Cytidine:orthophosphate alpha-D-ribosyltransferase (rxn01648_c0), EC 2.4.2.2
   Phosphate + Cytidine <=> Cytosine + Ribose 1-phosphate  (cytosol_0)
   Genes: fig|699034.5.peg.1142

14. ATP UMP phosphotransferase (rxn00119_c0), EC 2.7.4.14, 2.7.4.22, 2.7.4.4
   ATP + H+ + UMP <=> ADP + UDP  (cytosol_0)
   Genes: fig|699034.5.peg.2140 or fig|699034.5.peg.106 or fig|699034.5.peg.2592

15. 5,10-Methylenetetrahydrofolate:dUMP C-methyltransferase (rxn01520_c0), EC 2.1.1.45
   5-10-Methylenetetrahydrofolate + dUMP => dTMP + Dihydrofolate  (cytosol_0)
   Genes: fig|699034.5.peg.60

16. Thymidylate 5'-phosphohydrolase (rxn01145_c0), EC 3.1.3.35, 3.1.3.5
   H2O + dTMP => Phosphate + Thymidine  (cytosol_0)
   Genes: fig|699034.5.peg.2539

17. ATP:dTMP phosphotransferase (rxn01513_c0), EC 2.7.4.12, 2.7.4.13, 2.7.4.9
   ATP + H+ + dTMP <=> ADP + dTDP  (cytosol_0)
   Genes: fig|699034.5.peg.3569

18. 2 Deoxyuridine 5 triphosphate oxydized thioredoxin 2 oxidoreductase (rxn05236_c0), EC 1.17.4.2
   UTP + trdrd => H2O + dUTP + trdox  (cytosol_0)
   Genes: fig|699034.5.peg.125

19. dUTP nucleotidohydrolase (rxn01519_c0), EC 3.6.1.19, 3.6.1.23
   H2O + dUTP => PPi + 2 H+ + dUMP  (cytosol_0)
   Genes: fig|699034.5.peg.2402 or (fig|699034.5.peg.2948 or fig|699034.5.peg.1264)

20. 2 Deoxyuridine 5 diphosphate oxidized thioredoxin 2 oxidoreductase (rxn06075_c0), EC 1.17.4.1
   UDP + trdrd => H2O + dUDP + trdox  (cytosol_0)
   Genes: fig|699034.5.peg.2957 and unknown gene and fig|699034.5.peg.2956

21. 2'-Deoxycytidine 5'-monophosphate phosphohydrolase (rxn01218_c0), EC 3.1.3.-, 3.1.3.5
   H2O + dCMP => Phosphate + Deoxycytidine  (cytosol_0)
   Genes: fig|699034.5.peg.2539

22. Deoxycytidine aminohydrolase (rxn01800_c0), EC 3.5.4.14, 3.5.4.5
   H2O + H+ + Deoxycytidine => NH3 + Deoxyuridine  (cytosol_0)
   Genes: (fig|699034.5.peg.774 or fig|699034.5.peg.2441) or fig|699034.5.peg.707

23. dCMP aminohydrolase (rxn01217_c0), EC 3.5.4.12
   H2O + H+ + dCMP => NH3 + dUMP  (cytosol_0)
   Genes: fig|699034.5.peg.3493 or fig|699034.5.peg.1892

24. Orotidine 5 phosphate diphosphate phospho alpha D ribosyl transferase (rxn01362_c0), EC 2.4.2.10
   PRPP + Orotate => PPi + H+ + Orotidylic acid  (cytosol_0)
   Genes: fig|699034.5.peg.208 or fig|699034.5.peg.238

25. orotidine 5 phosphate carboxy lyase UMP forming (rxn00710_c0), EC 4.1.1.23
   H+ + Orotidylic acid => CO2 + UMP  (cytosol_0)
   Genes: fig|699034.5.peg.3616

26. (S)-Dihydroorotate amidohydrolase (rxn01465_c0), EC 3.5.2.3
   H2O + S-Dihydroorotate <=> H+ + N-Carbamoyl-L-aspartate  (cytosol_0)
   Genes: fig|699034.5.peg.1475

27. 2',3'-Cyclic CMP 3'-nucleotidohydrolase (rxn02762_c0), EC 3.1.4.16
   H2O + 2',3'-Cyclic CMP => H+ + 3'-CMP  (cytosol_0)
   Genes: fig|699034.5.peg.675 or fig|699034.5.peg.220 or fig|699034.5.peg.674

28. Cytidine-5'-monophosphate phosphohydrolase (rxn00363_c0), EC 3.1.3.5, 3.1.3.91
   H2O + CMP => Phosphate + Cytidine  (cytosol_0)
   Genes: fig|699034.5.peg.2539

29. ITP:cytidine 5'-phosphotransferase (rxn00707_c0), EC 2.7.1.48
   ITP + Cytidine <=> CMP + H+ + IDP  (cytosol_0)
   Genes: fig|699034.5.peg.1855

30. Cytidine aminohydrolase (rxn01368_c0), EC 3.5.4.5
   H2O + H+ + Cytidine => NH3 + Uridine  (cytosol_0)
   Genes: (fig|699034.5.peg.2441 or fig|699034.5.peg.774) or fig|699034.5.peg.707

31. 2',3'-Cyclic UMP 3'-nucleotidohydrolase (rxn02522_c0), EC 3.1.4.16
   H2O + 2',3'-Cyclic UMP => H+ + 3'-UMP  (cytosol_0)
   Genes: fig|699034.5.peg.674 or fig|699034.5.peg.220 or fig|699034.5.peg.675

32. P1 P4 bis5 uridyl tetraphosphate uridylohydrolase (rxn00714_c0), EC 3.6.1.17
   H2O + UppppU => UTP + H+ + UMP  (cytosol_0)
   Genes: fig|699034.5.peg.2451

33. UTP L glutamine amido ligase ADP forming (rxn00412_c0), EC 6.3.4.2
   H2O + ATP + L-Glutamine + UTP => ADP + Phosphate + L-Glutamate + CTP + 2 H+  (cytosol_0)
   Genes: fig|699034.5.peg.1822

34. UTP:ammonia ligase(ADP-forming) (rxn00410_c0), EC 6.3.4.2
   ATP + NH3 + UTP <=> ADP + Phosphate + CTP + 2 H+  (cytosol_0)
   Genes: fig|699034.5.peg.1822

35. hydrogen carbonate L glutamine amido ligase ADP forming carbamate phosphorylating (rxn00414_c0), EC 6.3.5.5
   H2O + 2 ATP + L-Glutamine + H2CO3 => 2 ADP + Phosphate + L-Glutamate + 2 H+ + Carbamoylphosphate  (cytosol_0)
   Genes: (fig|699034.5.peg.3613 or fig|699034.5.peg.3615) and (fig|699034.5.peg.3611 or fig|699034.5.peg.3614)

36. Carbamoyl-phosphate:L-aspartate carbamoyltransferase (rxn01018_c0), EC 2.1.3.2
   L-Aspartate + Carbamoylphosphate => Phosphate + H+ + N-Carbamoyl-L-aspartate  (cytosol_0)
   Genes: fig|699034.5.peg.205

37. 5,6-Dihydrouracil amidohydrolase (rxn01626_c0), EC 3.5.2.2
   H2O + Hydrouracil => H+ + 3-Ureidopropanoate  (cytosol_0)
   Genes: fig|699034.5.peg.3194 or fig|699034.5.peg.2079

38. 5,6-Dihydrothymine amidohydrolase (rxn02190_c0), EC 3.5.2.2
   H2O + Dihydrothymine => H+ + 3-Ureidoisobutyrate  (cytosol_0)
   Genes: fig|699034.5.peg.3194 or fig|699034.5.peg.2079

39. ATP UDP phosphotransferase (rxn00117_c0), EC 2.7.4.6
   ATP + UDP => ADP + UTP  (cytosol_0)
   Genes: unknown gene